One subsystem of Aliivibrio_sp_A11_bc57_testmultiplegenomes (TheMEMOLab/SalmonMicrobialGenomeAtlas_SMGA), a genome-scale metabolic model of an organism or community that the file does not name: 20 reactions and 28 genes.
The model file names no subsystems; reactions are grouped by the subsystem or pathway that their identifiers have in BiGG, VMH, KEGG or MetaCyc, so a group may be only a fragment of its pathway.

reaction | equation | compartment | EC | gene rule | PMID
Carbon dioxide ammonia ligase ADP forming carbamate phosphorylating | 2 ATP + H2O + CO2 + Ammonium → 3 H+ + 2 ADP + Phosphate + Carbamoyl phosphate | cytosol | 6.3.4.16, 6.3.4.16- | Aliivibrio_sp._A11_bc57__testmultiplegenomes.RAST.CDS.2735 | -
L Alanine glyoxylate aminotransferase | L-Alanine + Glyoxylate ⇌ Pyruvate + Glycine | cytosol | 2.6.1.44 | Aliivibrio_sp._A11_bc57__testmultiplegenomes.RAST.CDS.1928 | -
L Alanine 2 oxoglutarate aminotransferase | 2-Oxoglutarate + L-Alanine ⇌ Pyruvate + L-Glutamate | cytosol | 2.6.1.2 | Aliivibrio_sp._A11_bc57__testmultiplegenomes.RAST.CDS.346 | -
L Glutamate NADP plus oxidoreductase transaminating | Nicotinamide adenine dinucleotide phosphate + 2 L-Glutamate ⇌ H+ + Nicotinamide adenine dinucleotide phosphate - reduced + 2-Oxoglutarate + L-Glutamine | cytosol | 1.4.1.13 | (Aliivibrio_sp._A11_bc57__testmultiplegenomes.RAST.CDS.2689 or Aliivibrio_sp._A11_bc57__testmultiplegenomes.RAST.CDS.1053 or Aliivibrio_sp._A11_bc57__testmultiplegenomes.RAST.CDS.529) and Aliivibrio_sp._A11_bc57__testmultiplegenomes.RAST.CDS.2688 | -
L glutamate NAD plus oxidoreductase deaminating | H2O + Nicotinamide adenine dinucleotide + L-Glutamate ⇌ H+ + Ammonium + Nicotinamide adenine dinucleotide - reduced + 2-Oxoglutarate | cytosol | 1.4.1.2, 1.4.1.3, 1.4.1.4 | Aliivibrio_sp._A11_bc57__testmultiplegenomes.RAST.CDS.881 | -
L Glutamate NADP plus oxidoreductase deaminating | H2O + Nicotinamide adenine dinucleotide phosphate + L-Glutamate ⇌ H+ + Ammonium + Nicotinamide adenine dinucleotide phosphate - reduced + 2-Oxoglutarate | cytosol | 1.4.1.3, 1.4.1.4 | (Aliivibrio_sp._A11_bc57__testmultiplegenomes.RAST.CDS.1053 or Aliivibrio_sp._A11_bc57__testmultiplegenomes.RAST.CDS.529 or Aliivibrio_sp._A11_bc57__testmultiplegenomes.RAST.CDS.2689) or Aliivibrio_sp._A11_bc57__testmultiplegenomes.RAST.CDS.2688 | -
L Aspartate 2 oxoglutarate aminotransferase | 2-Oxoglutarate + L-Aspartate ⇌ L-Glutamate + Oxaloacetate | cytosol | 2.6.1.1 | Aliivibrio_sp._A11_bc57__testmultiplegenomes.RAST.CDS.4042 or (Aliivibrio_sp._A11_bc57__testmultiplegenomes.RAST.CDS.3323 or Aliivibrio_sp._A11_bc57__testmultiplegenomes.RAST.CDS.593 or Aliivibrio_sp._A11_bc57__testmultiplegenomes.RAST.CDS.2762) | -
L Glutamate ammonia ligase ADP forming | ATP + Ammonium + L-Glutamate → H+ + ADP + Phosphate + L-Glutamine | cytosol | 6.3.1.2 | Aliivibrio_sp._A11_bc57__testmultiplegenomes.RAST.CDS.2162 | -
L Glutamine amidohydrolase | H2O + L-Glutamine → Ammonium + L-Glutamate | cytosol | 3.5.1.2, 3.5.1.38, 6.3.5.4 | Aliivibrio_sp._A11_bc57__testmultiplegenomes.RAST.CDS.1844 or Aliivibrio_sp._A11_bc57__testmultiplegenomes.RAST.CDS.1779 or Aliivibrio_sp._A11_bc57__testmultiplegenomes.RAST.CDS.1780 | -
L glutamate 1 carboxy lyase 4 aminobutanoate forming | H+ + L-Glutamate → CO2 + 4-Aminobutanoate | cytosol | 4.1.1.15 | Aliivibrio_sp._A11_bc57__testmultiplegenomes.RAST.CDS.1157 or Aliivibrio_sp._A11_bc57__testmultiplegenomes.RAST.CDS.1343 | -
S 1 pyrroline 5 carboxylate NADP plus oxidoreductase | 2 H2O + Nicotinamide adenine dinucleotide phosphate + 1-Pyrroline-5-carboxylate ⇌ H+ + Nicotinamide adenine dinucleotide phosphate - reduced + L-Glutamate | cytosol | 1.5.1.12 | Aliivibrio_sp._A11_bc57__testmultiplegenomes.RAST.CDS.3996 | -
L glutamine D fructose 6 phosphate isomerase deaminating | L-Glutamine + D-Fructose 6-phosphate ⇌ L-Glutamate + D-Glucosamine 6-phosphate | cytosol | 2.6.1.16 | Aliivibrio_sp._A11_bc57__testmultiplegenomes.RAST.CDS.2453 | -
L aspartate L glutamine amido ligase AMP forming | ATP + H2O + L-Glutamine + L-Aspartate → 2 H+ + Diphosphate + AMP + L-Glutamate + L-Asparagine | cytosol | 6.3.5.4 | Aliivibrio_sp._A11_bc57__testmultiplegenomes.RAST.CDS.1437 | -
L Asparagine amidohydrolase | H2O + L-Asparagine → Ammonium + L-Aspartate | cytosol | 3.5.1.1, 3.5.1.38 | Aliivibrio_sp._A11_bc57__testmultiplegenomes.RAST.CDS.373 | -
L Aspartic acid oxygen oxidoreductase deaminating | H2O + O2 + L-Aspartate → Hydrogen peroxide + Ammonium + Oxaloacetate | cytosol | 1.4.3.16, 1.4.3.2 | Aliivibrio_sp._A11_bc57__testmultiplegenomes.RAST.CDS.2718 | -
L Aspartate ammonia lyase | L-Aspartate ⇌ Ammonium + Fumarate | cytosol | 3.5.1.38, 4.3.1.1 | Aliivibrio_sp._A11_bc57__testmultiplegenomes.RAST.CDS.2464 | -
2 Nomega L argininosuccinate arginine lyase fumarate forming | N(omega)-(L-Arginino)succinate ⇌ Fumarate + L-Arginine | cytosol | 4.3.2.1 | Aliivibrio_sp._A11_bc57__testmultiplegenomes.RAST.CDS.2514 | -
aspartate racemase | L-Aspartate ⇌ D-Aspartate | cytosol | 5.1.1.13 | Aliivibrio_sp._A11_bc57__testmultiplegenomes.RAST.CDS.523 | -
L Citrulline L aspartate ligase AMP forming | ATP + L-Aspartate + L-Citrulline → 2 H+ + Diphosphate + AMP + N(omega)-(L-Arginino)succinate | cytosol | 6.3.4.5 | Aliivibrio_sp._A11_bc57__testmultiplegenomes.RAST.CDS.2513 | -
L Alanine NAD plus oxidoreductase deaminating | H2O + Nicotinamide adenine dinucleotide + L-Alanine ⇌ H+ + Pyruvate + Ammonium + Nicotinamide adenine dinucleotide - reduced | cytosol | 1.4.1.1 | Aliivibrio_sp._A11_bc57__testmultiplegenomes.RAST.CDS.1332 | -

Genes: Aliivibrio_sp._A11_bc57__testmultiplegenomes.RAST.CDS.2689, Aliivibrio_sp._A11_bc57__testmultiplegenomes.RAST.CDS.1053, Aliivibrio_sp._A11_bc57__testmultiplegenomes.RAST.CDS.529, Aliivibrio_sp._A11_bc57__testmultiplegenomes.RAST.CDS.2688, Aliivibrio_sp._A11_bc57__testmultiplegenomes.RAST.CDS.2735, Aliivibrio_sp._A11_bc57__testmultiplegenomes.RAST.CDS.881, Aliivibrio_sp._A11_bc57__testmultiplegenomes.RAST.CDS.2162, Aliivibrio_sp._A11_bc57__testmultiplegenomes.RAST.CDS.1844, Aliivibrio_sp._A11_bc57__testmultiplegenomes.RAST.CDS.1779, Aliivibrio_sp._A11_bc57__testmultiplegenomes.RAST.CDS.1780, Aliivibrio_sp._A11_bc57__testmultiplegenomes.RAST.CDS.346, Aliivibrio_sp._A11_bc57__testmultiplegenomes.RAST.CDS.1157, Aliivibrio_sp._A11_bc57__testmultiplegenomes.RAST.CDS.1343, Aliivibrio_sp._A11_bc57__testmultiplegenomes.RAST.CDS.4042, Aliivibrio_sp._A11_bc57__testmultiplegenomes.RAST.CDS.3323, Aliivibrio_sp._A11_bc57__testmultiplegenomes.RAST.CDS.593, Aliivibrio_sp._A11_bc57__testmultiplegenomes.RAST.CDS.2762, Aliivibrio_sp._A11_bc57__testmultiplegenomes.RAST.CDS.2718, Aliivibrio_sp._A11_bc57__testmultiplegenomes.RAST.CDS.1928, Aliivibrio_sp._A11_bc57__testmultiplegenomes.RAST.CDS.1332, Aliivibrio_sp._A11_bc57__testmultiplegenomes.RAST.CDS.373, Aliivibrio_sp._A11_bc57__testmultiplegenomes.RAST.CDS.2464, Aliivibrio_sp._A11_bc57__testmultiplegenomes.RAST.CDS.523, Aliivibrio_sp._A11_bc57__testmultiplegenomes.RAST.CDS.1437, Aliivibrio_sp._A11_bc57__testmultiplegenomes.RAST.CDS.3996, Aliivibrio_sp._A11_bc57__testmultiplegenomes.RAST.CDS.2453, Aliivibrio_sp._A11_bc57__testmultiplegenomes.RAST.CDS.2514, Aliivibrio_sp._A11_bc57__testmultiplegenomes.RAST.CDS.2513

Subsystem: Alanine, aspartate and glutamate metabolism